One subsystem of . (ModelSEED/MicrobiomeNotebooks), a genome-scale metabolic model of Ruminococcus flavefaciens: 6 reactions and 14 genes.
The model file names no subsystems; reactions are grouped by the subsystem or pathway that their identifiers have in BiGG, VMH, KEGG or MetaCyc, so a group may be only a fragment of its pathway.

reaction | equation | compartment | EC | gene rule | PMID
glycerone-phosphate phosphate-lyase (methylglyoxal-forming) | Glycerone-phosphate → Phosphate + 2-Oxopropanal | cytosol | 4.2.3.3 | KAAOMA_13495 | -
aldose reductase (methylglyoxal) | NADPH + H+ + 2-Oxopropanal ⇌ NADP + Acetol | cytosol | 1.1.1.- | KAAOMA_02950 | -
Propionyladenylate:CoA propionyltransferase | CoA + Propionyladenylate → AMP + H+ + Propionyl-CoA | cytosol | 6.2.1.1, 6.2.1.17 | KAAOMA_04345 | -
propanoyl-CoA:phosphate propanoyltransferase | Phosphate + Propionyl-CoA ⇌ CoA + Propionyl phosphate | cytosol | 2.3.1.-, 2.3.1.222, 2.3.1.8 | KAAOMA_09230 | -
Propane-1,3-diol:NAD+ 1-oxidoreductase | NADH + H+ + Propanal ⇌ NAD + Optal | cytosol | 1.1.1.1, 1.1.1.202 | KAAOMA_05640 or KAAOMA_10850 or KAAOMA_11890 or KAAOMA_11895 or KAAOMA_11900 | -
2-oxobutanoate:ferredoxin 2-oxidoreductase (CoA-propanoylating) | CoA + 2-Oxobutyrate + 2 Oxidizedferredoxin → CO2 + H+ + Propionyl-CoA + 2 Reducedferredoxin | cytosol | 1.2.7.1, 1.2.7.2 | KAAOMA_19980 or (KAAOMA_20485 and KAAOMA_20475 and KAAOMA_20480 and KAAOMA_20490) | -

Subsystem: Propanoate metabolism